ecoli_k12_genome (kshitijtandon/fisabio-gapseq-workshop): biphenyl degradation
Organism: an organism or community that the file does not name
6 reactions and 2 genes.

1. 2,6-Dioxo-6-phenylhexa-3-enoate benzoylhydrolase (rxn01898_c0), EC 3.7.1.8
   H2O + 2,6-Dioxo-6-phenylhexa-3-enoate => H+ + Benzoate + Oxopent-4-enoate  (cytosol)
   Genes: NP_414883.5

2. cis-3-phenylcyclohexa-3,5-diene-1,2-diol:NAD+ oxidoreductase (rxn03554_c0), EC 1.3.1.56
   NAD + cis-2,3-Dihydro-2,3-dihydroxybiphenyl <=> H+ + NADH + 3-Phenylcatechol  (cytosol)
   Genes: NP_417036.1

3. cis-2,3-dihydro-2,3-dihydroxy-4'-chlorobiphenyl:NAD+ oxidoreductase (rxn03556_c0), EC 1.3.1.56
   NAD + cis-2,3-Dihydro-2,3-dihydroxy-4'-chlorobiphenyl <=> H+ + NADH + 2,3-Dihydroxy-4'-chlorobiphenyl  (cytosol)
   Genes: NP_417036.1

4. 2-Hydroxy-6-oxo-6-(4'-chlorophenyl)-hexa-2,4-dienoate benzoylhydrolase (rxn03660_c0), EC 3.7.1.8
   H2O + 2-Hydroxy-6-oxo-6-(4'-chlorophenyl)-hexa-2,4-dienoate => H+ + Oxopent-4-enoate + 4-Chlorobenzoate  (cytosol)
   Genes: NP_414883.5

5. 2-hydroxy-6-oxo-6-(2-hydroxyphenyl)-hexa-2,4-dienoate benzoylhydrolase (rxn03661_c0), EC 3.7.1.8
   H2O + 2-Hydroxy-6-oxo-6-(2-hydroxyphenyl)-hexa-2,4-dienoate => H+ + Oxopent-4-enoate + SALC  (cytosol)
   Genes: NP_414883.5

6. 2-hydroxy-6-oxo-6-(2-hydroxyphenoxy)-hexa-2,4-dienoate benzoylhydrolase (rxn03662_c0), EC 3.7.1.8
   H2O + 2-Hydroxy-6-oxo-6-(2-hydroxyphenoxy)-hexa-2,4-dienoate <=> H+ + Catechol + 2-Hydroxymuconate  (cytosol)
   Genes: NP_414883.5